A KEGG organism pathway
Organism: Listeria ivanovii WSLC3009 (Prokaryotes > Bacteria > Bacilli > Listeria)
Derived from the reference map by orthology, which does not show that the pathway is active here.
Only part of this genome's gene assignments is listed here.

Reaction sequence 1 (genes listed for only part of it)
1) L-Glutamate => 4-Aminobutanoate. L-Glutamate <=> 4-Aminobutanoate + CO2 (R00261, EC 4.1.1.15). Catalysed by glutamate decarboxylase: AX25_12120, AX25_12540.
2) 4-Aminobutanoate <=> Succinate semialdehyde. Reaction R01648 or R10178.
3) Succinate semialdehyde => Succinate. Succinate semialdehyde + NAD+ + H2O <=> Succinate + NADH + H+ (R00713, EC 1.2.1.16). Catalysed by succinate-semialdehyde dehydrogenase / glutarate-semialdehyde dehydrogenase: gabD (AX25_04670). Alternatively: Succinate semialdehyde + NADP+ + H2O <=> Succinate + NADPH + H+ (R00714, EC 1.2.1.16, 1.2.1.79). Catalysed by succinate-semialdehyde dehydrogenase / glutarate-semialdehyde dehydrogenase: gabD.

Further reactions
L-Glutamate <=> Ammonia + 2-Oxoglutarate. L-Glutamate + NADP+ + H2O <=> 2-Oxoglutarate + Ammonia + NADPH + H+ (R00248, EC 1.4.1.13, 1.4.1.4). Catalysed by glutamate dehydrogenase (NADP+): AX25_02780; glutamate synthase (NADPH) large chain: AX25_09205; glutamate synthase (NADPH) small chain: AX25_09200.
L-Glutamine + 2-Oxoglutarate => L-Glutamate. 2 L-Glutamate + NADP+ <=> L-Glutamine + 2-Oxoglutarate + NADPH + H+ (R00114, EC 1.4.1.13). Catalysed by glutamate synthase (NADPH) large chain: AX25_09205; glutamate synthase (NADPH) small chain: AX25_09200.
L-Glutamate => L-Glutamine. ATP + L-Glutamate + Ammonia <=> ADP + Orthophosphate + L-Glutamine (R00253, EC 6.3.1.2). Catalysed by glutamine synthetase: AX25_06730.
L-Glutamine => Ammonia + L-Glutamate. L-Glutamine + H2O <=> L-Glutamate + Ammonia (R00256, EC 3.5.1.2, 6.3.5.5). Catalysed by carbamoyl-phosphate synthase large subunit: AX25_09730; carbamoyl-phosphate synthase small subunit: AX25_09735; phosphoribosylformylglycinamidine synthase subunit PurQ / glutaminase: AX25_09390.
L-Glutamine => Carbamoyl phosphate. 2 ATP + L-Glutamine + HCO3- + H2O <=> 2 ADP + Orthophosphate + L-Glutamate + Carbamoyl phosphate (R00575, EC 6.3.5.5). Catalysed by carbamoyl-phosphate synthase large subunit: AX25_09730; carbamoyl-phosphate synthase small subunit: AX25_09735.
2-Oxoglutaramate => 2-Oxoglutarate. 2-Oxoglutaramate + H2O <=> 2-Oxoglutarate + Ammonia (R00269, EC 3.5.1.3). Catalysed by omega-amidase: AX25_01640, AX25_09275.
L-Glutamine => D-Glucosamine 6-phosphate. L-Glutamine + D-Fructose 6-phosphate <=> L-Glutamate + D-Glucosamine 6-phosphate (R00768, EC 2.6.1.16). Catalysed by glutamine---fructose-6-phosphate transaminase (isomerizing): AX25_03695.
L-Glutamine => 5-Phosphoribosylamine. 5-Phosphoribosylamine + Diphosphate + L-Glutamate <=> L-Glutamine + 5-Phospho-alpha-D-ribose 1-diphosphate + H2O (R01072, EC 2.4.2.14). Catalysed by amidophosphoribosyltransferase: AX25_09380.
Pyruvate => L-Alanine. L-Alanine + NAD+ + H2O <=> Pyruvate + Ammonia + NADH + H+ (R00396, EC 1.4.1.1). Catalysed by alanine dehydrogenase: AX25_08185.
2-Oxosuccinamate => Oxaloacetate. 2-Oxosuccinamate + H2O <=> Oxaloacetate + Ammonia (R00348, EC 3.5.1.3). Catalysed by omega-amidase: AX25_01640, AX25_09275.
L-Aspartate <=> Oxaloacetate. L-Aspartate + 2-Oxoglutarate <=> Oxaloacetate + L-Glutamate (R00355, EC 2.6.1.1). Catalysed by aspartate aminotransferase: AX25_10065.
L-Aspartate => Oxaloacetate. L-Aspartate + H2O + Oxygen <=> Oxaloacetate + Ammonia + Hydrogen peroxide (R00357, EC 1.4.3.16). Catalysed by L-aspartate oxidase: AX25_10700.
L-Asparagine => L-Aspartate. L-Asparagine + H2O <=> L-Aspartate + Ammonia (R00485, EC 3.5.1.1). Catalysed by L-asparaginase: AX25_10280.
L-Aspartate <=> L-Asparagine. ATP + L-Aspartate + L-Glutamine + H2O <=> AMP + Diphosphate + L-Asparagine + L-Glutamate (R00578, EC 6.3.5.4). Catalysed by asparagine synthase (glutamine-hydrolysing): AX25_08730.
L-Aspartate => N6-(1,2-Dicarboxyethyl)-AMP. GTP + IMP + L-Aspartate <=> GDP + Orthophosphate + N6-(1,2-Dicarboxyethyl)-AMP (R01135, EC 6.3.4.4). Catalysed by adenylosuccinate synthase: AX25_00525.
N6-(1,2-Dicarboxyethyl)-AMP => Fumarate. N6-(1,2-Dicarboxyethyl)-AMP <=> Fumarate + AMP (R01083, EC 4.3.2.2). Catalysed by adenylosuccinate lyase: AX25_09405.
L-Aspartate => N-Carbamoyl-L-aspartate. Carbamoyl phosphate + L-Aspartate <=> Orthophosphate + N-Carbamoyl-L-aspartate (R01397, EC 2.1.3.2). Catalysed by aspartate carbamoyltransferase catalytic subunit: AX25_09745.
L-Aspartate => N-(L-Arginino)succinate. ATP + L-Citrulline + L-Aspartate <=> AMP + Diphosphate + N-(L-Arginino)succinate (R01954, EC 6.3.4.5). Catalysed by argininosuccinate synthase: AX25_11080.
N-(L-Arginino)succinate => Fumarate. N-(L-Arginino)succinate <=> Fumarate + L-Arginine (R01086, EC 4.3.2.1). Catalysed by argininosuccinate lyase: AX25_11085.

The pathway described above: Alanine, aspartate and glutamate metabolism - Listeria ivanovii WSLC3009
KEGG pathway liw00250
Class: Metabolism > Amino acid metabolism
